Cardiolipin Biosynthesis CL(20:4(5Z,8Z,11Z,14Z)/22:5(4Z,7Z,10Z,13Z,16Z)/18:4(6Z,9Z,12Z,15Z)/20:5(5Z,8Z,11Z,14Z,17Z)) (SMP0253995)

Organism: Homo sapiens
Category: Metabolite Pathway / Metabolic

Summary
Cardiolipin (CL) is an important component of the inner mitochondrial membrane where it constitutes about 20% of the total lipid composition. It is essential for the optimal function of numerous enzymes that are involved in mitochondrial energy metabolism (Wikipedia). Cardiolipin biosynthesis occurs mainly in the mitochondria, but there also exists an alternative synthesis route for CDP-diacylglycerol that takes place in the endoplasmic reticulum. This second route may supplement this pathway. All membrane-localized enzymes are coloured dark green in the image. First, dihydroxyacetone phosphate (or glycerone phosphate) from glycolysis is used by the cytosolic enzyme glycerol-3-phosphate dehydrogenase [NAD(+)] to synthesize sn-glycerol 3-phosphate. Second, the mitochondrial outer membrane enzyme glycerol-3-phosphate acyltransferase esterifies an acyl-group to the sn-1 position of sn-glycerol 3-phosphate to form 1-acyl-sn-glycerol 3-phosphate (lysophosphatidic acid or LPA). Third, the enzyme 1-acyl-sn-glycerol-3-phosphate acyltransferase converts LPA into phosphatidic acid (PA or 1,2-diacyl-sn-glycerol 3-phosphate) by esterifying an acyl-group to the sn-2 position of the glycerol backbone. PA is then transferred to the inner mitochondrial membrane to continue cardiolipin synthesis. Fourth, magnesium-dependent phosphatidate cytidylyltransferase catalyzes the conversion of PA into CDP-diacylglycerol. Fifth, CDP-diacylglycerol--glycerol-3-phosphate 3-phosphatidyltransferase synthesizes phosphatidylglycerophosphate (PGP). Sixth, phosphatidylglycerophosphatase and protein-tyrosine phosphatase dephosphorylates PGP to form phosphatidylglycerol (PG). Last, cardiolipin synthase catalyzes the synthesis of cardiolipin by transferring a phosphatidyl group from a second CDP-diacylglycerol to PG. It requires a divalent metal cation cofactor.

Proteins
Glycerol-3-phosphate dehydrogenase [NAD(+)], cytoplasmic (GPD1, P21695); 1-Acyl-sn-glycerol-3-phosphate acyltransferase epsilon (AGPAT5, Q9NUQ2); Phosphatidate cytidylyltransferase 2 (CDS2, O95674); CDP-diacylglycerol--glycerol-3-phosphate 3-phosphatidyltransferase, mitochondrial (PGS1, Q32NB8); Phosphatidylglycerophosphatase and protein-tyrosine phosphatase 1 (PTPMT1, Q8WUK0); Cardiolipin synthase (CRLS1, Q9UJA2); Glycerol-3-phosphate acyltransferase

Genes in the diagram
GPAM

Metabolites
Arachidonyl-CoA; CDP-DG(20:4(5Z,8Z,11Z,14Z)/22:5(4Z,7Z,10Z,13Z,16Z)); Coenzyme A; Cytidine monophosphate; Cytidine triphosphate; Dihydroxyacetone phosphate; Glycerol 3-phosphate; Hydrogen Ion; LysoPA(20:4(5Z,8Z,11Z,14Z)/0:0); NAD; NADH; Osbondoyl-CoA; PA(20:4(5Z,8Z,11Z,14Z)/22:5(4Z,7Z,10Z,13Z,16Z)); PG(16:0/16:0); PGP(20:4(5Z,8Z,11Z,14Z)/22:5(4Z,7Z,10Z,13Z,16Z)); Phosphate; Pyrophosphate; Water

Reactions among these elements
1. Dihydroxyacetone phosphate + NADH => Glycerol 3-phosphate + NAD; catalysed by Glycerol-3-phosphate dehydrogenase [NAD(+)], cytoplasmic (GPD1)
2. Arachidonyl-CoA + Glycerol 3-phosphate => Coenzyme A + LysoPA(20:4(5Z,8Z,11Z,14Z)/0:0); catalysed by Glycerol-3-phosphate acyltransferase (GPAM)
3. LysoPA(20:4(5Z,8Z,11Z,14Z)/0:0) + Osbondoyl-CoA => PA(20:4(5Z,8Z,11Z,14Z)/22:5(4Z,7Z,10Z,13Z,16Z)) + Coenzyme A; catalysed by 1-Acyl-sn-glycerol-3-phosphate acyltransferase epsilon (AGPAT5)
4. Cytidine triphosphate + PA(20:4(5Z,8Z,11Z,14Z)/22:5(4Z,7Z,10Z,13Z,16Z)) => Pyrophosphate + CDP-DG(20:4(5Z,8Z,11Z,14Z)/22:5(4Z,7Z,10Z,13Z,16Z)); catalysed by Phosphatidate cytidylyltransferase 2 (CDS2)
5. CDP-DG(20:4(5Z,8Z,11Z,14Z)/22:5(4Z,7Z,10Z,13Z,16Z)) + Glycerol 3-phosphate => PGP(20:4(5Z,8Z,11Z,14Z)/22:5(4Z,7Z,10Z,13Z,16Z)) + Cytidine monophosphate; catalysed by CDP-diacylglycerol--glycerol-3-phosphate 3-phosphatidyltransferase, mitochondrial (PGS1)

References
PMID 16678169, PMID 21173190, PMID 22409430, PMID 18238778, PMID 16460752, PMID 24549054, PMID 7772607, PMID 14702039, PMID 17974005